B_wexlerae (DriesClose/Validation-PaRMMoSaHN): chlorogenic acid biosynthesis I
Organism: an organism or community that the file does not name
3 reactions and 2 genes.

1. S-Adenosyl-L-methionine:caffeoyl-CoA 3-O-methyltransferase (rxn01426_c0), EC 2.1.1.104
   S-Adenosyl-L-methionine + Caffeoyl-CoA <=> H+ + S-Adenosyl-homocysteine + Feruloyl-CoA  (cytosol)
   Genes: KMAKEL_15110

2. S-adenosyl-L-methionine:caffeoyl-CoA 3-O-methyltransferase (rxn04432_c0), EC 2.1.1.104
   S-Adenosyl-L-methionine + 5-Hydroxyferuloyl-CoA <=> 2 H+ + S-Adenosyl-homocysteine + Sinapoyl-CoA  (cytosol)
   Genes: KMAKEL_15110

3. Ferulate:CoA ligase (AMP-forming) (rxn01571_c0), EC 6.2.1.34
   ATP + CoA + Ferulate => PPi + H+ + AMP + Feruloyl-CoA  (cytosol)
   Genes: KMAKEL_13825

Genes: KMAKEL_15110, KMAKEL_13825